Folate biosynthesis - Mycobacterium sp. MOTT36Y
KEGG pathway mmm00790
Organism: Mycobacterium sp. MOTT36Y (Prokaryotes > Bacteria > Actinomycetota > Mycobacterium)
Genes are placed on KEGG's reference pathway by orthology. The organism may not use every step.
Class: Metabolism > Metabolism of cofactors and vitamins

Tetrahydrofolate biosynthesis, GTP => THF (module M00126, partly present):
(1) GTP => Formamidopyrimidine nucleoside triphosphate. GTP + H2O <=> Formamidopyrimidine nucleoside triphosphate (R00428, EC 3.5.4.16). Catalysed by GTP cyclohydrolase IA: folE (W7S_02230).
(2) Formamidopyrimidine nucleoside triphosphate => 2,5-Diaminopyrimidine nucleoside triphosphate. Formamidopyrimidine nucleoside triphosphate + H2O <=> 2,5-Diaminopyrimidine nucleoside triphosphate + Formate (R05046, EC 3.5.4.16). Catalysed by GTP cyclohydrolase IA: folE.
(3) 2,5-Diaminopyrimidine nucleoside triphosphate <=> 2,5-Diamino-6-(5'-triphosphoryl-3',4'-trihydroxy-2'-oxopentyl)-amino-4-oxopyrimidine (R05048, EC 3.5.4.16). Catalysed by GTP cyclohydrolase IA: folE.
(4) 2,5-Diamino-6-(5'-triphosphoryl-3',4'-trihydroxy-2'-oxopentyl)-amino-4-oxopyrimidine => 7,8-Dihydroneopterin 3'-triphosphate. 7,8-Dihydroneopterin 3'-triphosphate + H2O <=> 2,5-Diamino-6-(5'-triphosphoryl-3',4'-trihydroxy-2'-oxopentyl)-amino-4-oxopyrimidine (R04639, EC 3.5.4.16). Catalysed by GTP cyclohydrolase IA: folE.
(5) 7,8-Dihydroneopterin 3'-triphosphate => Dihydroneopterin phosphate. Reaction R04638. No gene is listed for this step.
(6) Dihydroneopterin phosphate => 7,8-Dihydroneopterin. Reaction R04621. No gene is listed for this step.
(7) 7,8-Dihydroneopterin => 6-(Hydroxymethyl)-7,8-dihydropterin. 7,8-Dihydroneopterin <=> Glycolaldehyde + 6-(Hydroxymethyl)-7,8-dihydropterin (R03504, EC 4.1.2.25). Catalysed by 7,8-dihydroneopterin aldolase/epimerase/oxygenase: W7S_02240.
(8) 6-(Hydroxymethyl)-7,8-dihydropterin => 6-Hydroxymethyl-7,8-dihydropterin diphosphate. ATP + 6-(Hydroxymethyl)-7,8-dihydropterin <=> AMP + 6-Hydroxymethyl-7,8-dihydropterin diphosphate (R03503, EC 2.7.6.3). Catalysed by 2-amino-4-hydroxy-6-hydroxymethyldihydropteridine diphosphokinase: W7S_02245.
(9) From the product of step 7: 6-(Hydroxymethyl)-7,8-dihydropterin => Dihydropteroate. 6-(Hydroxymethyl)-7,8-dihydropterin + 4-Aminobenzoate <=> Dihydropteroate + H2O (R03066, EC 2.5.1.15). Catalysed by dihydropteroate synthase: W7S_02235, W7S_06140.
(10) From the product of step 8: 6-Hydroxymethyl-7,8-dihydropterin diphosphate => Dihydropteroate. 6-Hydroxymethyl-7,8-dihydropterin diphosphate + 4-Aminobenzoate <=> Diphosphate + Dihydropteroate (R03067, EC 2.5.1.15). Catalysed by dihydropteroate synthase: W7S_02235, W7S_06140.
(11) Dihydropteroate => Dihydrofolate. ATP + Dihydropteroate + L-Glutamate <=> ADP + Orthophosphate + Dihydrofolate (R02237, EC 6.3.2.12, 6.3.2.17). Catalysed by dihydrofolate synthase / folylpolyglutamate synthase: W7S_07585.
(12) Dihydrofolate <=> Tetrahydrofolate. Tetrahydrofolate + NAD+ <=> Dihydrofolate + NADH + H+ (R00936, EC 1.5.1.3). Catalysed by dihydrofolate reductase: W7S_17390. Alternatively: Tetrahydrofolate + NADP+ <=> Dihydrofolate + NADPH + H+ (R00939, EC 1.5.1.3). Catalysed by dihydrofolate reductase: W7S_17390.

Molybdenum cofactor biosynthesis, GTP => molybdenum cofactor (module M00880, partly present):
(1) GTP => (8S)-3',8-Cyclo-7,8-dihydroguanosine 5'-triphosphate. GTP + S-Adenosyl-L-methionine + Reduced acceptor <=> (8S)-3',8-Cyclo-7,8-dihydroguanosine 5'-triphosphate + 5'-Deoxyadenosine + L-Methionine + Acceptor (R09394, EC 4.1.99.22). Catalysed by GTP 3',8-cyclase: moaA (W7S_04275).
(2) (8S)-3',8-Cyclo-7,8-dihydroguanosine 5'-triphosphate => Precursor Z. (8S)-3',8-Cyclo-7,8-dihydroguanosine 5'-triphosphate + H2O <=> Precursor Z + Diphosphate (R11372, EC 4.6.1.17). Catalysed by cyclic pyranopterin monophosphate synthase: W7S_04250.
(3) Precursor Z => Molybdopterin. Precursor Z + 2 Thiocarboxy-[sulfur-carrier protein] <=> Molybdopterin + 2 Sulfur-carrier protein (R09395, EC 2.8.1.12). Catalysed by molybdopterin synthase catalytic subunit: W7S_04260.
(4) Molybdopterin => Adenylated molybdopterin. Reaction R09726. No gene is listed for this step.
(5) Adenylated molybdopterin => Molybdoenzyme molybdenum cofactor. Adenylated molybdopterin + Molybdate <=> Molybdoenzyme molybdenum cofactor + AMP + H2O (R09735, EC 2.10.1.1). Catalysed by molybdopterin molybdotransferase: W7S_04810, W7S_23165.

Further reactions:
* GTP => 2,5-Diamino-6-(5-phospho-D-ribosylamino)pyrimidin-4(3H)-one. GTP + 4 H2O <=> Formate + 2,5-Diamino-6-(5-phospho-D-ribosylamino)pyrimidin-4(3H)-one + 2 Orthophosphate (R00425, EC 3.5.4.25). Catalysed by 3,4-dihydroxy 2-butanone 4-phosphate synthase / GTP cyclohydrolase II: W7S_16095.
* 7,8-Dihydroneopterin => 7,8-Dihydroxanthopterin. 7,8-Dihydroneopterin + Oxygen <=> 7,8-Dihydroxanthopterin + Formate + Glycolaldehyde (R11037, EC 1.13.11.81). Catalysed by 7,8-dihydroneopterin aldolase/epimerase/oxygenase: W7S_02240.
* 7,8-Dihydroneopterin <=> 7,8-Dihydromonapterin (R11073, EC 5.1.99.8). Catalysed by 7,8-dihydroneopterin aldolase/epimerase/oxygenase: W7S_02240.
* Dihydrofolate <=> Folate. Dihydrofolate + NAD+ <=> Folate + NADH + H+ (R02235, EC 1.5.1.3). Catalysed by dihydrofolate reductase: W7S_17390.
* Folate => Tetrahydrofolate. Tetrahydrofolate + 2 NAD+ <=> Folate + 2 NADH + 2 H+ (R00937, EC 1.5.1.3). Catalysed by dihydrofolate reductase: W7S_17390.
* Tetrahydrofolate <=> THF-L-glutamate. ATP + Tetrahydrofolate + L-Glutamate <=> ADP + Orthophosphate + THF-L-glutamate (R00942, EC 6.3.2.17). Catalysed by dihydrofolate synthase / folylpolyglutamate synthase: W7S_07585.
* Folate => Tetrahydrofolate. Tetrahydrofolate + 2 NADP+ <=> Folate + 2 NADPH + 2 H+ (R00940, EC 1.5.1.3). Catalysed by dihydrofolate reductase: W7S_17390.
* Dihydrofolate <=> Folate. Dihydrofolate + NADP+ <=> Folate + NADPH + H+ (R02236, EC 1.5.1.3). Catalysed by dihydrofolate reductase: W7S_17390.
* 4a-Hydroxytetrahydrobiopterin => Dihydrobiopterin. 4a-Hydroxytetrahydrobiopterin <=> Dihydrobiopterin + H2O (R04734, EC 4.2.1.96). Catalysed by 4a-hydroxytetrahydrobiopterin dehydratase: phhB (W7S_05910).
* 7,8-Dihydrobiopterin => Tetrahydrobiopterin. Tetrahydrobiopterin + NADP+ <=> 7,8-Dihydrobiopterin + NADPH + H+ (R11765, EC 1.5.1.3). Catalysed by dihydrofolate reductase: W7S_17390.
* Molybdoenzyme molybdenum cofactor => Guanylyl molybdenum cofactor. Molybdoenzyme molybdenum cofactor + GTP <=> Guanylyl molybdenum cofactor + Diphosphate (R11581, EC 2.7.7.77). Catalysed by molybdenum cofactor guanylyltransferase: W7S_07565.
* Chorismate => 4-Amino-4-deoxychorismate. Chorismate + L-Glutamine <=> 4-Amino-4-deoxychorismate + L-Glutamate (R01716, EC 2.6.1.85). Catalysed by para-aminobenzoate synthetase component II: W7S_00075; para-aminobenzoate synthetase component I: W7S_04980.
* 4-Amino-4-deoxychorismate => 4-Aminobenzoate. 4-Amino-4-deoxychorismate <=> 4-Aminobenzoate + Pyruvate (R05553, EC 4.1.3.38). Catalysed by 4-amino-4-deoxychorismate lyase: W7S_03230.
* THF-polyglutamate <=> THF-polyglutamate. ATP + THF-polyglutamate(n) + L-Glutamate <=> ADP + Orthophosphate + THF-polyglutamate(n+1) (R04241, EC 6.3.2.17). Catalysed by dihydrofolate synthase / folylpolyglutamate synthase: W7S_07585.
